Model Exported from COBRA Toolbox (francescodc87/Multi-omics-study-of-Planobispora-rosea), a genome-scale metabolic model of an organism or community that the file does not name: subsystems with one or two reactions
The model file names no subsystems; reactions are grouped by the subsystem or pathway that their identifiers have in BiGG, VMH, KEGG or MetaCyc, so a group may be only a fragment of its pathway.

Benzoate degradation
1. 3-oxoadipyl-CoA thiolase, EC 2.3.1.16, 2.3.1.174
   CoA + 3-Oxoadipyl-CoA → Acetyl-CoA + Succinyl-CoA  (cytoplasm)
   Genes: COBRAProtein40 [EV45_RS11485] or COBRAProtein40 [EV45_RS11485] or COBRAProtein39 [EV45_RS33025] or COBRAProtein41 [EV45_RS17505]

Methane metabolism
1. formate dehydrogenase, EC 1.2.1.2
   Formate + NAD+ → CO2 + NADH  (cytoplasm)
   Genes: COBRAProtein93 [EV45_RS21745]

Glyoxylate and dicarboxylate metabolism
1. Glycolate oxidase, EC 1.1.3.15
   Glycolate + O2 → Glyoxylate + Hydrogen peroxide  (cytoplasm)
   Genes: COBRAProtein106 [EV45_RS24105]
2. 2-dehydro-3-deoxy-phosphogluconate aldolase, EC 4.1.2.16
   4-Hydroxy-2-oxoglutarate ⇌ Glyoxylate + Pyruvate  (cytoplasm)
   Genes: COBRAProtein205 [EV45_RS15415] or COBRAProtein205 [EV45_RS15415] or COBRAProtein205 [EV45_RS15415] or COBRAProtein205 [EV45_RS15415]

Starch and sucrose metabolism
1. alpha-glucosidase, EC 3.2.1.20
   H2O + Maltose → 2 D-Glucose  (cytoplasm)
   Genes: COBRAProtein125 [EV45_RS04990] or COBRAProtein127 [EV45_RS15320] or COBRAProtein127 [EV45_RS15320] or COBRAProtein128 [EV45_RS29030]
2. Maltodextrin glucosidase (maltotriose), EC 3.2.1.20
   H2O + Maltotriose → D-Glucose + Maltose  (extracellular)
   Genes: COBRAProtein131 [EV45_RS15295]

Glyoxylate Biosynthesis
1. L-1-Pyrroline-3-hydroxy-5-carboxylate spontaneous conversion to L-4-Hydroxyglutamate semialdehyde
   L-1-Pyrroline-3-hydroxy-5-carboxylate + H2O + H+ ⇌ L-4-Hydroxyglutamate semialdehyde  (cytoplasm)
   Genes: none (spontaneous)

UREA CYCLE
1. urease, EC 3.5.1.5
   H2O + 2 H+ + Urea → CO2 + 2 Ammonium  (cytoplasm)
   Genes: (COBRAProtein218 [EV45_RS09675] and COBRAProtein219 [EV45_RS09680] and COBRAProtein220 [EV45_RS09685]) or (COBRAProtein221 [EV45_RS23460] and COBRAProtein222 [EV45_RS23465])

Butanoate metabolism
1. (R)-3-Hydroxybutanoate:NAD+ oxidoreductase, EC 1.1.1.30
   (R)-3-Hydroxybutanoate + NAD+ ⇌ Acetoacetate + H+ + NADH  (cytoplasm)
   Genes: COBRAProtein232 [EV45_RS32780]
2. HCO3 equilibration reaction, EC 4.2.1.1
   CO2 + H2O ⇌ H+ + Bicarbonate  (cytoplasm)
   Genes: COBRAProtein1191 [EV45_RS27135] or COBRAProtein1192 [EV45_RS26160]

Fatty Acid Degradation
1. fatty-acid-CoA ligase (tetradecanoate), EC 6.2.1.3
   ATP + CoA + tetradecanoate (n-C14:0) → AMP + Diphosphate + Tetradecanoyl-CoA (n-C14:0CoA)  (cytoplasm)
   Genes: COBRAProtein276 [EV45_RS22700] or COBRAProtein269 [EV45_RS27355] or COBRAProtein277 [EV45_RS12605] or COBRAProtein269 [EV45_RS27355] or COBRAProtein270 [EV45_RS14790] or COBRAProtein277 [EV45_RS12605] or COBRAProtein279 [EV45_RS16685] or COBRAProtein279 [EV45_RS16685] or COBRAProtein274 [EV45_RS16875] or COBRAProtein277 [EV45_RS12605] or COBRAProtein269 [EV45_RS27355] or COBRAProtein279 [EV45_RS16685]

Fatty Acid Metabolism
1. fatty-acid-CoA ligase (tetradecenoate), EC 6.2.1.3
   ATP + CoA + tetradecenoate (n-C14:1) → AMP + Diphosphate + Tetradecenoyl-CoA (n-C14:1CoA)  (cytoplasm)
   Genes: COBRAProtein276 [EV45_RS22700] or COBRAProtein269 [EV45_RS27355] or COBRAProtein277 [EV45_RS12605] or COBRAProtein269 [EV45_RS27355] or COBRAProtein270 [EV45_RS14790] or COBRAProtein277 [EV45_RS12605] or COBRAProtein279 [EV45_RS16685] or COBRAProtein279 [EV45_RS16685] or COBRAProtein274 [EV45_RS16875] or COBRAProtein277 [EV45_RS12605] or COBRAProtein269 [EV45_RS27355] or COBRAProtein279 [EV45_RS16685]

Fructose and mannose metabolism
1. mannose-1-phosphate guanylyltransferase, EC 2.7.7.13
   GTP + H+ + D-Mannose 1-phosphate → GDP-D-mannose + Diphosphate  (cytoplasm)
   Genes: COBRAProtein148 [EV45_RS18325] or COBRAProtein286 [EV45_RS05530]
2. D-Fructose 1-phosphate D-glyceraldehyde-3-phosphate-lyase, EC 4.1.2.13
   D-Fructose 1-phosphate ⇌ Dihydroxyacetone phosphate + D-Glyceraldehyde  (cytoplasm)
   Genes: COBRAProtein555 [EV45_RS01240]

Thiamine metabolism
1. 4-amino-5-hydroxymethyl-2-methylpyrimidine synthetase
   5-amino-1-(5-phospho-D-ribosyl)imidazole + 2 H+ → 4-Amino-5-hydroxymethyl-2-methylpyrimidine + Glycolaldehyde + Phosphate  (cytoplasm)
   Genes: COBRAProtein342 [EV45_RS18315]

Biotin metabolism
1. biotin-[acetyl-CoA-carboxylase] ligase, EC 6.3.4.15
   ATP + Biotin + H+ → Biotinyl-5'-AMP + Diphosphate  (cytoplasm)
   Genes: COBRAProtein361 [EV45_RS05245] or COBRAProtein360 [EV45_RS03795]

Cofactor and Prosthetic Group Biosynthesis, Porphyrin and Chlorophyll Metabolism
1. cobaltochelatase, EC 6.6.1.2
   ATP + Co2+ + H2O + Hydrogenobyrinate a,c diamide → ADP + Cob(II)yrinate a,c diamide + 2 H+ + Phosphate  (cytoplasm)
   Genes: COBRAProtein369 [EV45_RS21110]

NAD Metabolism
1. Deaminido NAD diphosphatase, EC 3.6.1.22
   Deamino-NAD+ + H2O → AMP + 2 H+ + Nicotinate D-ribonucleotide  (cytoplasm)
   Genes: COBRAProtein391 [EV45_RS32055]
2. NAD synthase (glutamine-hydrolysing), EC 6.3.5.1
   ATP + Deamino-NAD+ + L-Glutamine + H2O → AMP + L-Glutamate + H+ + NAD+ + Diphosphate  (cytoplasm)
   Genes: COBRAProtein447 [EV45_RS12185]

Cholesterol metabolism
1. farnesyltranstransferase, EC 2.5.1.29
   Farnesyl diphosphate + Isopentenyl diphosphate → Geranylgeranyl diphosphate + Diphosphate  (cytoplasm)
   Genes: COBRAProtein386 [EV45_RS12975] or COBRAProtein387 [EV45_RS20605] or COBRAProtein389 [EV45_RS02120] or COBRAProtein389 [EV45_RS02120]

Terpenoid backbone biosynthesis
1. geranylgeranyltranstransferase, EC 2.5.1.81
   Geranylgeranyl diphosphate + Isopentenyl diphosphate → all-trans-Pentaprenyl diphosphate + Diphosphate  (cytoplasm)
   Genes: COBRAProtein389 [EV45_RS02120]
2. hydroxymethylglutaryl-CoA lyase, EC 4.1.3.4
   Hydroxymethylglutaryl-CoA → Acetoacetate + Acetyl-CoA  (cytoplasm)
   Genes: COBRAProtein1222 [EV45_RS24240]

Glutathione metabolism
1. glutathione hydralase
   Reduced glutathione + H2O → Cys-Gly + L-Glutamate  (cytoplasm)
   Genes: COBRAProtein416 [EV45_RS06205] or COBRAProtein416 [EV45_RS06205] or COBRAProtein416 [EV45_RS06205]
2. glutathione peridoxase, EC 1.11.1.9
   2 Reduced glutathione + Hydrogen peroxide → Oxidized glutathione + 2 H2O  (cytoplasm)
   Genes: COBRAProtein1190 [EV45_RS24545]

Teichoic acid biosynthesis
1. trans-hexaprenyltranstransferase, EC 2.5.1.30
   all-trans-Hexaprenyl diphosphate + Isopentenyl diphosphate → all-trans-Heptaprenyl diphosphate + Diphosphate  (cytoplasm)
   Genes: COBRAProtein389 [EV45_RS02120]
2. glycerol-3-phosphate cytidylyltransferase, EC 2.7.7.39
   CTP + Glycerol 3-phosphate + H+ → CDPglycerol + Diphosphate  (cytoplasm)

Cofactor biosynthesis: Vitamin B12
1. precorrin-8X methylmutase, EC 5.4.1.2
   H+ + Precorrin 8 → Hydrogenobyrinate  (cytoplasm)
   Genes: COBRAProtein374 [EV45_RS21120]

Vitamin B12 metabolism
1. threonine-phosphate decarboxylase, EC 4.1.1.81
   H+ + L-Threonine O-3-phosphate → D-1-Aminopropan-2-ol O-phosphate + CO2  (cytoplasm)

Glycine, serine and threonine metabolism
1. DABA aminotransferase, EC 2.6.1.76
   L-2,4-Diaminobutanoate + 2-Oxoglutarate + H+ ⇌ L-Aspartate 4-semialdehyde + L-Glutamate  (cytoplasm)
   Genes: COBRAProtein503 [EV45_RS09815] or COBRAProtein504 [EV45_RS08120]
2. betaine-aldehyde dehydrogenase, EC 1.2.1.8
   Betaine aldehyde + H2O + NAD+ → Glycine betaine + 2 H+ + NADH  (cytoplasm)
   Genes: COBRAProtein1180 [EV45_RS02865]

Carbohydrates and related molecules
1. formamidase, EC 3.5.1.49
   Formamide + H2O → Formate + Ammonium  (cytoplasm)

Inorganic Ion Transport and Metabolism
1. arsenate reductase, EC 1.20.4.1
   arsenate + 2 mycothiol (reduced) → arsenite + H2O + mycothiol (oxidized - dimer)  (cytoplasm)
   Genes: COBRAProtein611 [EV45_RS13005] or COBRAProtein612 [EV45_RS26285]
2. Hydrogen sulfide oxidation
   Hydrogen sulfide + 2 O2 → 2 H+ + Sulfate  (cytoplasm)
   Genes: none (spontaneous)

Transport, Outer Membrane
1. copper transport in via proton antiport
   Cu+ [extracellular] + H+ [cytoplasm] → Cu+ [cytoplasm] + H+ [extracellular]

Inositol phosphate metabolism
1. myo-Inositol-1-phosphate synthase, EC 5.5.1.4
   D-Glucose 6-phosphate → 1D-myo-Inositol 1-phosphate  (cytoplasm)
   Genes: COBRAProtein686 [EV45_RS37230] or COBRAProtein686 [EV45_RS37230] or COBRAProtein686 [EV45_RS37230]

Inositol Metabolism
1. myo-Inositol-1-phosphate synthase, EC 5.5.1.4
   D-Glucose 6-phosphate → 1L-myo-Inositol 1-phosphate  (cytoplasm)
   Genes: COBRAProtein686 [EV45_RS37230] or COBRAProtein686 [EV45_RS37230] or COBRAProtein686 [EV45_RS37230]
2. methylmalonate-semialdehyde dehydrogenase (malonic semialdehyde), EC 1.2.1.27
   CoA + Malonate semialdehyde + NAD+ → Acetyl-CoA + CO2 + NADH  (cytoplasm)
   Genes: COBRAProtein903 [EV45_RS08125]

Methionine and cysteine metabolism
1. adenosylhomocysteinase, EC 3.3.1.1
   S-Adenosyl-L-homocysteine + H2O ⇌ Adenosine + L-Homocysteine  (cytoplasm)
   Genes: COBRAProtein711 [EV45_RS05635]
2. O-succinylhomoserine lyase (elimination), EC 4.2.99.9
   H2O + O-Succinyl-L-homoserine → 2-Oxobutanoate + H+ + Ammonium + Succinate  (cytoplasm)
   Genes: COBRAProtein712 [EV45_RS12130] or COBRAProtein490 [EV45_RS32995]

Urea cycle/amino group metabolism
1. spermine synthase, EC 2.5.1.22
   S-Adenosylmethioninamine + Spermidine → 5-Methylthioadenosine + H+ + Spermine  (cytoplasm)
   Genes: COBRAProtein193 [SCO2455_ESSENTIAL]

Murein Biosynthesis
1. murein polymerizing transglycosylase
   2 Undecaprenyl-diphospho-N-acetylmuramoyl-(N-acetylglucosamine)-L-ala-D-glu-meso-2,6-diaminopimeloyl-D-ala-D-ala → 2 H+ + two linked disacharide pentapeptide murein units (uncrosslinked, middle of chain) + 2 Undecaprenyl diphosphate  (cytoplasm)
   Genes: (COBRAProtein725 [EV45_RS00315] or COBRAProtein725 [EV45_RS00315]) and (COBRAProtein730 [EV45_RS05925] or COBRAProtein731 [EV45_RS37275])
2. murein polymerizing transglycosylase 2 (three linked units)
   two linked disacharide pentapeptide murein units (uncrosslinked, middle of chain) + Undecaprenyl-diphospho-N-acetylmuramoyl-(N-acetylglucosamine)-L-ala-D-glu-meso-2,6-diaminopimeloyl-D-ala-D-ala → H+ + three linked disacharide pentapeptide murein units (uncrosslinked, middle of chain) + Undecaprenyl diphosphate  (cytoplasm)
   Genes: (COBRAProtein725 [EV45_RS00315] or COBRAProtein725 [EV45_RS00315]) and (COBRAProtein730 [EV45_RS05925] or COBRAProtein731 [EV45_RS37275])

Purine catabolism
1. allantoicase, EC 3.5.3.4
   Allantoate + H2O → (-)-Ureidoglycolate + Urea  (cytoplasm)
   Genes: COBRAProtein737 [EV45_RS12895]

Pyrimidine metabolism
1. dCTP deaminase, EC 3.5.4.13
   CTP + H2O + H+ → Ammonium + UTP  (cytoplasm)
   Genes: COBRAProtein769 [EV45_RS03180]

Purine metabolism
1. nucleoside-diphosphate kinase (ATP:IDP), EC 2.7.4.6
   ATP + IDP ⇌ ADP + ITP  (cytoplasm)
   Genes: COBRAProtein783 [EV45_RS28025]
2. allantoin transport in via proton symport
   Allantoin [extracellular] + H+ [extracellular] ⇌ Allantoin [cytoplasm] + H+ [cytoplasm]
   Genes: COBRAProtein1009 [EV45_RS00390]

Biomass and maintenance functions
1. nucleoside-triphosphatase (ATP), EC 3.6.1.15
   ATP + H2O → ADP + H+ + Phosphate  (cytoplasm)
   Genes: COBRAProtein785 [EV45_RS25235]
2. ATP maintenance requirement, EC 3.6.1.15, 3.6.1.3, 3.6.1.5
   ATP + H2O → ADP + H+ + Phosphate  (cytoplasm)

Nucleotide interconversion
1. thymidylate synthase (Flavin-dependent), EC 2.1.1.45
   dUMP + Reduced FMN + 5,10-Methylenetetrahydrofolate → dTMP + FMN + 5,6,7,8-Tetrahydrofolate  (cytoplasm)
   Genes: COBRAProtein794 [EV45_RS18240]

Energy Production and Conversion
1. pyruvate oxidase, EC 1.2.2.2
   FAD + H2O + Pyruvate → Acetate + CO2 + FADH2  (cytoplasm)
   Genes: COBRAProtein1215 [EV45_RS30965] or COBRAProtein1215 [EV45_RS30965]

Respiration
1. polyphosphate kinase, EC 2.7.4.1
   ATP + Diphosphate ⇌ ADP + Inorganic triphosphate  (cytoplasm)
   Genes: COBRAProtein570 [EV45_RS33230]

IMP Biosynthesis
1. phosphoribosylaminoimidazole carboxylase, EC 4.1.1.21
   5-amino-1-(5-phospho-D-ribosyl)imidazole + CO2 ⇌ 5-amino-1-(5-phospho-D-ribosyl)imidazole-4-carboxylate + H+  (cytoplasm)
   Genes: COBRAProtein912 [EV45_RS05290] and COBRAProtein913 [EV45_RS05285]

Nucleotide Metabolism
1. CTP synthase (NH3), EC 6.3.4.2
   ATP + Ammonium + UTP → ADP + CTP + 2 H+ + Phosphate  (cytoplasm)
   Genes: COBRAProtein915 [EV45_RS13945]

TCA cycle
1. pyruvate carboxylase, EC 6.4.1.1
   ATP + Bicarbonate + Pyruvate → ADP + H+ + Oxaloacetate + Phosphate  (cytoplasm)
   Genes: COBRAProtein701 [EV45_RS24245]

Secondary transporters
1. 2-dehydro-3-deoxy-D-gluconate transport via proton symport, reversible
   2-Dehydro-3-deoxy-D-gluconate [extracellular] + H+ [extracellular] ⇌ 2-Dehydro-3-deoxy-D-gluconate [cytoplasm] + H+ [cytoplasm]

Putative Transporters
1. D-glucarate transport via proton symport, reversible
   D-Glucarate [extracellular] + H+ [extracellular] ⇌ D-Glucarate [cytoplasm] + H+ [cytoplasm]
   Genes: COBRAProtein1063 [EV45_RS12855]

Transport, Endoplasmic Reticular
1. Methanol reversible transport via diffusion
   Methanol [extracellular] ⇌ Methanol [cytoplasm]
   Genes: none (spontaneous)

ORN transport
1. ornithine transport via ABC system, EC 3.6.3.21
   ATP [cytoplasm] + H2O [cytoplasm] + Ornithine [extracellular] → ADP [cytoplasm] + H+ [cytoplasm] + Ornithine [cytoplasm] + Phosphate [cytoplasm]
   Genes: COBRAProtein1066 [EV45_RS13865] and COBRAProtein1015 [EV45_RS37165] and COBRAProtein1016 [EV45_RS13860] and COBRAProtein1014 [EV45_RS13855]

Phenylalanine metabolism
1. L-Phenylalanine carboxy-lyase, EC 4.1.1.28
   H+ + L-Phenylalanine → CO2 + Phenethylamine  (cytoplasm)
2. Phenethylamine oxidase, EC 1.4.3.6
   H2O + O2 + Phenethylamine → Hydrogen peroxide + Ammonium + Phenylacetaldehyde  (cytoplasm)

Alternate Carbon
1. aconitate isomerase (spontaneous), EC 5.3.3.7
   trans-Aconitate ⇌ cis-Aconitate  (cytoplasm)
   Genes: none (spontaneous)
2. Trans-aconitate methyltransferase, EC 2.1.1.144
   trans-Aconitate + S-Adenosyl-L-methionine → E-3-carboxy-2-pentenedioate 6-methyl ester + S-Adenosyl-L-homocysteine  (cytoplasm)
   Genes: COBRAProtein1179 [EV45_RS33245]

Alternate Carbon and Nitrogen source, Amines and Polyamines Metabolism
1. betaine-aldehyde dehydrogenase, EC 1.2.1.8
   Betaine aldehyde + H2O + NADP+ → Glycine betaine + 2 H+ + NADPH  (cytoplasm)
   Genes: COBRAProtein1180 [EV45_RS02865]

ROS Detoxification
1. catalase, EC 1.11.1.6
   2 Hydrogen peroxide → 2 H2O + O2  (cytoplasm)
   Genes: COBRAProtein1181 [EV45_RS15450] or COBRAProtein1182 [EV45_RS26820] or COBRAProtein1181 [EV45_RS15450] or COBRAProtein1183 [EV45_RS15560]
2. superoxide dismutase, EC 1.15.1.1
   2 H+ + 2 Superoxide anion → Hydrogen peroxide + O2  (cytoplasm)
   Genes: COBRAProtein1197 [EV45_RS31715]

Other Amino Acid Metabolism
1. choline dehydrogenase, EC 1.1.99.1
   Choline + NAD+ → Betaine aldehyde + H+ + NADH  (cytoplasm)
   Genes: COBRAProtein1188 [EV45_RS30010]

Cofactor and Prosthetic Group Metabolism
1. hydrogen peroxide reductase (thioredoxin), EC 1.11.1.15, 1.11.1.16
   Hydrogen peroxide + Reduced thioredoxin → 2 H2O + Oxidized thioredoxin  (cytoplasm)
   Genes: ((COBRAProtein1198 [EV45_RS07290] or COBRAProtein1199 [EV45_RS08945]) and (COBRAProtein495 [EV45_RS15120] or COBRAProtein496 [EV45_RS37300] or COBRAProtein497 [EV45_RS07110] or COBRAProtein496 [EV45_RS37300])) or COBRAProtein1190 [EV45_RS24545]

Nucleotides and nucleic acids
1. uricase, EC 1.7.3.3
   2 H2O + O2 + Urate → Allantoin + CO2 + Hydrogen peroxide  (cytoplasm)
   Genes: COBRAProtein1200 [EV45_RS12810] and COBRAProtein1201 [EV45_RS12815]

Amino acids and related molecules
1. 3-hydroxyisobutyrate dehydrogenase, EC 1.1.1.31
   3-Hydroxy-2-methylpropanoate + NAD+ ⇌ H+ + (S)-Methylmalonate semialdehyde + NADH  (cytoplasm)
   Genes: COBRAProtein1221 [EV45_RS26235]

Plant polysaccharide degradation
1. Xylan degradation (extracellular)
   527 H2O [cytoplasm] + Xylan (Oat spelt) [extracellular] → 528 D-Xylose [extracellular]
   Genes: COBRAProtein1249 [EV45_RS27705] or COBRAProtein1247 [EV45_RS26810] or COBRAProtein1249 [EV45_RS27705]
2. Cellulose degradation (extracellular)
   Cellulose (chain length 500 glc_D assumed) [extracellular] + 499 H2O [cytoplasm] → 250 Cellobiose [extracellular]
   Genes: COBRAProtein1250 [EV45_RS26610]

Ubiquinone and other terpenoid-quinone biosynthesis
1. Chorismate dehydratase, EC 4.2.1.151
   chorismate → 3-[(1-Carboxyvinyl)oxy]benzoate + H2O  (cytoplasm)
   Genes: COBRAProtein1251 [SCO4506_ESSENTIAL]
2. 1,4-dihydroxy-6-naphthoate synthase
   Cyclic dehypoxanthine futalosinate → 1,4-Dihydroxy-6-naphthoate + D-Glyceraldehyde  (cytoplasm)
   Genes: COBRAProtein1255 [SCO4326_ESSENTIAL]

Aminosugar metabolism
1. UDP-N-acetylglucosamine 4-epimerase, EC 5.1.3.2, 5.1.3.7
   UDP-N-acetyl-D-glucosamine ⇌ UDP-N-acetyl-D-galactosamine  (cytoplasm)
   Genes: COBRAProtein163 [EV45_RS04840]